Organism: Drosophila melanogaster
Category: Metabolite Pathway / Metabolic

## Summary
A triglyceride (TG, triacylglycerol, TAG, or triacylglyceride) is an ester derived from glycerol and three fatty acids. Triglycerides are the main constituents of body fat in humans and other animals, as well as vegetable fat (Wikipedia). De novo biosynthesis of triglycerides is also known as the phosphatidic acid pathway. All membrane-localized enzymes are coloured dark green in the image. First, dihydroxyacetone phosphate (or glycerone phosphate) from glycolysis is used by the cytoplasmic enzyme glycerol-3-phosphate dehydrogenase [NAD(+)] to synthesize sn-glycerol 3-phosphate. Second, the mitochondrial outer membrane enzyme glycerol-3-phosphate acyltransferase esterifies an acyl-group to the sn-1 position of sn-glycerol 3-phosphate to form 1-acyl-sn-glycerol 3-phosphate (lysophosphatidic acid or LPA). The next three steps are localized to the endoplasmic reticulum membrane. The enzyme 1-acyl-sn-glycerol-3-phosphate acyltransferase converts LPA into phosphatidic acid (1,2-diacyl-sn-glycerol 3-phosphate) by esterifying an acyl-group to the sn-2 position of the glycerol backbone. Next, phosphatidate phosphatase catalyzes the conversion of phosphatidic acid into diacylglycerol. Last, the enzyme diacylglycerol O-acyltransferase synthesizes triacylglycerol from diacylglycerol and a fatty acyl-CoA.

## Reactions and transport
1. NADH + Dihydroxyacetone phosphate + Hydrogen Ion => NAD + Glycerol 3-phosphate; catalysed by Glycerol-3-phosphate dehydrogenase [NAD(+)], cytoplasmic (Gpdh)
2. Stearoyl-CoA + Glycerol 3-phosphate => Coenzyme A + LPA(18:0/0:0); catalysed by BcDNA.GH07066 (mino)
3. Transport: LPA(18:0/0:0) [Mitochondrial Outer Membrane] => LPA(18:0/0:0) [Endoplasmic Reticulum Membrane]
4. Linoleoyl-CoA + LPA(18:0/0:0) => Coenzyme A + PA(18:0/18:2(9Z,12Z)); catalysed by 1-acyl-sn-glycerol-3-phosphate acyltransferase (Agpat1)
5. Water + PA(18:0/18:2(9Z,12Z)) => DG(18:0/18:2(9Z,12Z)/0:0) + Phosphate; catalysed by Phosphatidate phosphatase (wun)
6. DG(18:0/18:2(9Z,12Z)/0:0) + Linoleoyl-CoA => Coenzyme A + TG(18:0/18:2(9Z,12Z)/18:2(9Z,12Z))[iso3]; catalysed by O-acyltransferase (CG8112)

## Linked pathways
Glycolysis via Dihydroxyacetone phosphate

## Proteins
Putative phosphatidate phosphatase (wun, Q9V576); BcDNA.GH07066 (mino, Q9Y137); O-acyltransferase (CG8112, Q8MYW9); 1-acyl-sn-glycerol-3-phosphate acyltransferase (Agpat1, Q9VYJ4); Glycerol-3-phosphate dehydrogenase [NAD(+)], cytoplasmic (Gpdh, Q9VML0)

## Metabolites
Coenzyme A; DG(18:0/18:2(9Z,12Z)/0:0); Dihydroxyacetone phosphate; Glycerol 3-phosphate; Hydrogen Ion; LPA(18:0/0:0); Linoleoyl-CoA; NAD; NADH; PA(18:0/18:2(9Z,12Z)); Phosphate; Stearoyl-CoA; TG(18:0/18:2(9Z,12Z)/18:2(9Z,12Z))[iso3]; Water

## References
PMID 8944226, PMID 21676256, PMID 21985965, PMID 10731132, PMID 12537568, PMID 12537572, PMID 8985246

Pathway: De Novo Triacylglycerol Biosynthesis TG(18:0/18:2(9Z,12Z)/18:2(9Z,12Z)) (SMP0096063, PW097086)